# De Novo Triacylglycerol Biosynthesis TG(18:3(6Z,9Z,12Z)/18:1(11Z)/22:5(4Z,7Z,10Z,13Z,16Z)) (SMP0156914, PW158583)

Organism: Bos taurus
Category: Metabolite Pathway / Metabolic
Propagated by homology from SMP0024527

## Description
A triglyceride (TG, triacylglycerol, TAG, or triacylglyceride) is an ester derived from glycerol and three fatty acids. Triglycerides are the main constituents of body fat in humans and other animals, as well as vegetable fat. They are also present in the blood to enable the bidirectional transference of adipose fat and blood glucose from the liver, and are a major component of human skin oils. (Wikipedia) De novo biosynthesis of triglycerides is also known as the phosphatidic acid pathway, and it is mainly associated with the liver and adipose tissue. All membrane-localized enzymes are coloured dark green in the image. First, dihydroxyacetone phosphate (or glycerone phosphate) from glycolysis is used by the cytosolic enzyme glycerol-3-phosphate dehydrogenase [NAD(+)] to synthesize sn-glycerol 3-phosphate. Second, the mitochondrial outer membrane enzyme glycerol-3-phosphate acyltransferase esterifies an acyl-group to the sn-1 position of sn-glycerol 3-phosphate to form 1-acyl-sn-glycerol 3-phosphate (lysophosphatidic acid or LPA). The next three steps are localized to the endoplasmic reticulum membrane. The enzyme 1-acyl-sn-glycerol-3-phosphate acyltransferase converts LPA into phosphatidic acid (1,2-diacyl-sn-glycerol 3-phosphate) by esterifying an acyl-group to the sn-2 position of the glycerol backbone. Next, magnesium-dependent phosphatidate phosphatase catalyzes the conversion of phosphatidic acid into diacylglycerol. Last, the enzyme diacylglycerol O-acyltransferase synthesizes triacylglycerol from diacylglycerol and a fatty acyl-CoA.

## Reactions among these elements
1. Dihydroxyacetone phosphate + NADH => Glycerol 3-phosphate + NAD; enzyme: Glycerol-3-phosphate dehydrogenase [NAD(+)], cytoplasmic (GPD1)
2. γ-Linolenoyl-CoA + Glycerol 3-phosphate => Coenzyme A + LysoPA(18:3(6Z,9Z,12Z)/0:0); enzyme: Glycerol-3-phosphate acyltransferase (GNPAT)
3. LysoPA(18:3(6Z,9Z,12Z)/0:0) + cis-Vaccenoyl-CoA => Coenzyme A + PA(18:3(6Z,9Z,12Z)/18:1(11Z)); enzyme: 1-Acyl-sn-glycerol-3-phosphate acyltransferase
4. PA(18:3(6Z,9Z,12Z)/18:1(11Z)) + Water => DG(18:3(6Z,9Z,12Z)/18:1(11Z)/0:0) + Phosphate; enzyme: Phosphatidate phosphatase
5. DG(18:3(6Z,9Z,12Z)/18:1(11Z)/0:0) + Osbondoyl-CoA => TG(18:3(6Z,9Z,12Z)/18:1(11Z)/22:5(4Z,7Z,10Z,13Z,16Z)) + Coenzyme A; enzyme: Diacylglycerol O-acyltransferase

## Proteins
Glycerol-3-phosphate dehydrogenase [NAD(+)], cytoplasmic (GPD1, Q5EA88)

## Metabolites
cis-Vaccenoyl-CoA; Coenzyme A; DG(18:3(6Z,9Z,12Z)/18:1(11Z)/0:0); Dihydroxyacetone phosphate; Glycerol 3-phosphate; Hydrogen Ion; LysoPA(18:3(6Z,9Z,12Z)/0:0); NAD; NADH; Osbondoyl-CoA; PA(18:3(6Z,9Z,12Z)/18:1(11Z)); Phosphate; TG(18:3(6Z,9Z,12Z)/18:1(11Z)/22:5(4Z,7Z,10Z,13Z,16Z)); Water; γ-Linolenoyl-CoA

## References
PMID 16305752, PMID 16276094, PMID 11860120, PMID 19393038, PMID 11827942, PMID 12077321